Amino sugar and nucleotide sugar metabolism in Xenorhabdus bovienii SS-2004
Subsystem of KBase model GCF_000027225.1, a genome-scale metabolic model of Xenorhabdus bovienii SS-2004. It holds 12 reactions and 10 genes.
The model file names no subsystems; reactions are grouped by the subsystem or pathway that their identifiers have in BiGG, VMH, KEGG or MetaCyc, so a group may be only a fragment of its pathway.

1. N-Acetyl-D-glucosamine-6-phosphate amidohydrolase (rxn01484_c0), EC 3.5.1.25
   H2O + N-Acetyl-D-glucosamine 6-phosphate ⇌ Acetate + D-Glucosamine phosphate  (cytosol)
   Genes: XBJ1_RS13470
   KEGG R02059

2. D-glucosamine-6-phosphate aminohydrolase (ketol isomerizing) (rxn00552_c0), EC 3.5.99.6
   H2O + D-Glucosamine phosphate → NH3 + D-fructose-6-phosphate  (cytosol)
   Genes: XBJ1_RS13465
   KEGG R00765

3. D-Glucosamine 1-phosphate 1,6-phosphomutase (rxn01485_c0), EC 5.4.2.10
   D-Glucosamine1-phosphate ⇌ D-Glucosamine phosphate  (cytosol)
   Genes: XBJ1_RS01590
   KEGG R02060

4. UDP-N-acetylmuramate:NADP+ oxidoreductase (rxn02285_c0), EC 1.1.1.158, 1.3.1.98
   NADP + UDP-MurNAc ⇌ NADPH + H+ + UDP-N-acetylglucosamine enolpyruvate  (cytosol)
   Genes: XBJ1_RS18195
   KEGG R03192

5. Phosphoenolpyruvate:UDP-N-acetyl-D-glucosamine 1-carboxyvinyl-transferase (rxn00461_c0), EC 2.5.1.7
   UDP-N-acetylglucosamine + Phosphoenolpyruvate ⇌ Phosphate + UDP-N-acetylglucosamine enolpyruvate  (cytosol)
   Genes: XBJ1_RS16350
   KEGG R00660

6. chitobiose N-acetylglucosaminohydrolase (rxn00016_c0), EC 3.2.1.52
   H2O + Chitobiose → 2 N-Acetyl-D-glucosamine  (cytosol)
   Genes: XBJ1_RS04795
   KEGG R00022

7. Acetyl-CoA:D-glucosamine-1-phosphate N-acetyltransferase (rxn03638_c0), EC 2.3.1.157
   Acetyl-CoA + D-Glucosamine1-phosphate → CoA + H+ + N-Acetyl-D-glucosamine1-phosphate  (cytosol)
   Genes: XBJ1_RS00080
   KEGG R05332

8. UTP:N-acetyl-alpha-D-glucosamine-1-phosphate uridylyltransferase (rxn00293_c0), EC 2.7.7.23
   UTP + N-Acetyl-D-glucosamine1-phosphate ⇌ PPi + UDP-N-acetylglucosamine  (cytosol)
   Genes: XBJ1_RS00080
   KEGG R00416

9. UDP-N-acetyl-D-glucosamine 2-epimerase (rxn00292_c0), EC 3.2.1.183, 5.1.3.14
   H2O + UDP-N-acetylglucosamine → UDP + N-Acetyl-D-mannosamine  (cytosol)
   Genes: XBJ1_RS17815
   KEGG R00414

10. UDP-N-acetyl-D-glucosamine 4-epimerase (rxn00295_c0), EC 5.1.3.2, 5.1.3.7
   UDP-N-acetylglucosamine ⇌ UDP-N-acetyl-D-galactosamine  (cytosol)
   Genes: XBJ1_RS14995
   KEGG R00418

11. UDP-N-acetyl-D-glucosamine 2-epimerase (rxn00297_c0), EC 5.1.3.14
   UDP-N-acetylglucosamine ⇌ UDP-N-acetyl-D-mannosamine  (cytosol)
   Genes: XBJ1_RS17815
   KEGG R00420

12. UDP-N-acetyl-D-mannosamine:NAD+ 1-oxidoreductase (rxn02377_c0), EC 1.1.1.-, 1.1.1.336
   H2O + 2 NAD + UDP-N-acetyl-D-mannosamine ⇌ 2 NADH + 3 H+ + UDP-N-acetyl-D-mannosaminouronate  (cytosol)
   Genes: XBJ1_RS17810
   KEGG R03317

Genes: XBJ1_RS17815, XBJ1_RS14995, XBJ1_RS13470, XBJ1_RS17810, XBJ1_RS13465, XBJ1_RS18195, XBJ1_RS16350, XBJ1_RS04795, XBJ1_RS00080, XBJ1_RS01590